iEco1301_UTI89 (cslavenc/allofbiologyateth): Cell Envelope Biosynthesis
Organism: an organism or community that the file does not name
133 reactions and 51 genes.

1. 3-oxoacyl-[acyl-carrier-protein] reductase (n-C4:0), EC 1.1.1.100
   Acetoacetyl-ACP + H+ + Nicotinamide adenine dinucleotide phosphate - reduced ⇌ (3R)-3-Hydroxyacyl-[acyl-carrier protein] + Nicotinamide adenine dinucleotide phosphate  (cytosol)
   Genes: UTI89_C1226

2. 3-hydroxyacyl-[acyl-carrier-protein] dehydratase (n-C4:0), EC 4.2.1.58
   (3R)-3-Hydroxyacyl-[acyl-carrier protein] → But-2-enoyl-[acyl-carrier protein] + H2O  (cytosol)
   Genes: (UTI89_C1027) or (UTI89_C0195)

3. enoyl-[acyl-carrier-protein] reductase (NADH) (n-C4:0), EC 1.3.1.9
   But-2-enoyl-[acyl-carrier protein] + H+ + Nicotinamide adenine dinucleotide - reduced → Butyryl-ACP (n-C4:0ACP) + Nicotinamide adenine dinucleotide  (cytosol)
   Genes: UTI89_C1574

4. 3-oxoacyl-[acyl-carrier-protein] synthase (n-C6:0), EC 2.3.1.41
   H+ + Malonyl-(acyl-carrier protein) + Butyryl-ACP (n-C4:0ACP) → CO2 + 3-Oxohexanoyl-[acyl-carrier protein] + acyl carrier protein  (cytosol)
   Genes: (UTI89_C2639) or (UTI89_C1231)

5. 3-oxoacyl-[acyl-carrier-protein] reductase (n-C6:0), EC 1.1.1.100
   Nicotinamide adenine dinucleotide phosphate - reduced + H+ + 3-Oxohexanoyl-[acyl-carrier protein] ⇌ Nicotinamide adenine dinucleotide phosphate + (R)-3-Hydroxyhexanoyl-[acyl-carrier protein]  (cytosol)
   Genes: UTI89_C1226

6. 3-hydroxyacyl-[acyl-carrier-protein] dehydratase (n-C6:0), EC 4.2.1.58
   (R)-3-Hydroxyhexanoyl-[acyl-carrier protein] → trans-Hex-2-enoyl-[acyl-carrier protein] + H2O  (cytosol)
   Genes: (UTI89_C1027) or (UTI89_C0195)

7. enoyl-[acyl-carrier-protein] reductase (NADH) (n-C6:0), EC 1.3.1.9
   H+ + trans-Hex-2-enoyl-[acyl-carrier protein] + Nicotinamide adenine dinucleotide - reduced → Hexanoyl-ACP (n-C6:0ACP) + Nicotinamide adenine dinucleotide  (cytosol)
   Genes: UTI89_C1574

8. 3-oxoacyl-[acyl-carrier-protein] synthase (n-C8:0), EC 2.3.1.41
   H+ + Hexanoyl-ACP (n-C6:0ACP) + Malonyl-(acyl-carrier protein) → CO2 + acyl carrier protein + 3-Oxooctanoyl-[acyl-carrier protein]  (cytosol)
   Genes: (UTI89_C2639) or (UTI89_C1231)

9. 3-oxoacyl-[acyl-carrier-protein] reductase (n-C8:0), EC 1.1.1.100
   3-Oxooctanoyl-[acyl-carrier protein] + H+ + Nicotinamide adenine dinucleotide phosphate - reduced ⇌ Nicotinamide adenine dinucleotide phosphate + (R)-3-Hydroxyoctanoyl-[acyl-carrier protein]  (cytosol)
   Genes: UTI89_C1226

10. 3-hydroxyacyl-[acyl-carrier-protein] dehydratase (n-C8:0), EC 4.2.1.58
   (R)-3-Hydroxyoctanoyl-[acyl-carrier protein] → H2O + trans-Oct-2-enoyl-[acyl-carrier protein]  (cytosol)
   Genes: (UTI89_C1027) or (UTI89_C0195)

11. enoyl-[acyl-carrier-protein] reductase (NADH) (n-C8:0), EC 1.3.1.9
   H+ + trans-Oct-2-enoyl-[acyl-carrier protein] + Nicotinamide adenine dinucleotide - reduced → Octanoyl-ACP (n-C8:0ACP) + Nicotinamide adenine dinucleotide  (cytosol)
   Genes: UTI89_C1574

12. 3-oxoacyl-[acyl-carrier-protein] synthase (n-C10:0), EC 2.3.1.41
   H+ + Octanoyl-ACP (n-C8:0ACP) + Malonyl-(acyl-carrier protein) → CO2 + 3-Oxodecanoyl-[acyl-carrier protein] + acyl carrier protein  (cytosol)
   Genes: (UTI89_C2639) or (UTI89_C1231)

13. 3-oxoacyl-[acyl-carrier-protein] reductase (n-C10:0), EC 1.1.1.100
   3-Oxodecanoyl-[acyl-carrier protein] + H+ + Nicotinamide adenine dinucleotide phosphate - reduced ⇌ (R)-3-Hydroxydecanoyl-[acyl-carrier protein] + Nicotinamide adenine dinucleotide phosphate  (cytosol)
   Genes: UTI89_C1226

14. 3-hydroxyacyl-[acyl-carrier-protein] dehydratase (n-C10:0), EC 4.2.1.60
   (R)-3-Hydroxydecanoyl-[acyl-carrier protein] → H2O + trans-Dec-2-enoyl-[acyl-carrier protein]  (cytosol)
   Genes: (UTI89_C1027) or (UTI89_C0195)

15. enoyl-[acyl-carrier-protein] reductase (NADH) (n-C10:0), EC 1.3.1.9
   H+ + trans-Dec-2-enoyl-[acyl-carrier protein] + Nicotinamide adenine dinucleotide - reduced → Decanoyl-ACP (n-C10:0ACP) + Nicotinamide adenine dinucleotide  (cytosol)
   Genes: UTI89_C1574

16. 3-oxoacyl-[acyl-carrier-protein] synthase (n-C12:0), EC 2.3.1.41
   Decanoyl-ACP (n-C10:0ACP) + H+ + Malonyl-(acyl-carrier protein) → CO2 + acyl carrier protein + 3-Oxododecanoyl-[acyl-carrier protein]  (cytosol)
   Genes: (UTI89_C2639) or (UTI89_C1231)

17. 3-oxoacyl-[acyl-carrier-protein] reductase (n-C12:0), EC 1.1.1.100
   H+ + 3-Oxododecanoyl-[acyl-carrier protein] + Nicotinamide adenine dinucleotide phosphate - reduced ⇌ (R)-3-Hydroxydodecanoyl-[acyl-carrier protein] + Nicotinamide adenine dinucleotide phosphate  (cytosol)
   Genes: UTI89_C1226

18. 3-hydroxyacyl-[acyl-carrier-protein] dehydratase (n-C12:0), EC 4.2.1.61
   (R)-3-Hydroxydodecanoyl-[acyl-carrier protein] → trans-Dodec-2-enoyl-[acyl-carrier protein] + H2O  (cytosol)
   Genes: (UTI89_C1027) or (UTI89_C0195)

19. enoyl-[acyl-carrier-protein] reductase (NADH) (n-C12:0), EC 1.3.1.9
   H+ + trans-Dodec-2-enoyl-[acyl-carrier protein] + Nicotinamide adenine dinucleotide - reduced → Dodecanoyl-ACP (n-C12:0ACP) + Nicotinamide adenine dinucleotide  (cytosol)
   Genes: UTI89_C1574

20. 3-oxoacyl-[acyl-carrier-protein] synthase (n-C14:0), EC 2.3.1.41
   Dodecanoyl-ACP (n-C12:0ACP) + H+ + Malonyl-(acyl-carrier protein) → CO2 + 3-Oxotetradecanoyl-[acyl-carrier protein] + acyl carrier protein  (cytosol)
   Genes: (UTI89_C2639) or (UTI89_C1231)

21. 3-oxoacyl-[acyl-carrier-protein] reductase (n-C14:0), EC 1.1.1.100
   3-Oxotetradecanoyl-[acyl-carrier protein] + H+ + Nicotinamide adenine dinucleotide phosphate - reduced ⇌ (R)-3-Hydroxytetradecanoyl-[acyl-carrier protein] + Nicotinamide adenine dinucleotide phosphate  (cytosol)
   Genes: UTI89_C1226

22. 3-hydroxyacyl-[acyl-carrier-protein] dehydratase (n-C14:0), EC 4.2.1.61
   (R)-3-Hydroxytetradecanoyl-[acyl-carrier protein] → trans-Tetradec-2-enoyl-[acyl-carrier protein] + H2O  (cytosol)
   Genes: (UTI89_C1027) or (UTI89_C0195)

23. enoyl-[acyl-carrier-protein] reductase (NADH) (n-C14:0), EC 1.3.1.9
   trans-Tetradec-2-enoyl-[acyl-carrier protein] + H+ + Nicotinamide adenine dinucleotide - reduced → Myristoyl-ACP (n-C14:0ACP) + Nicotinamide adenine dinucleotide  (cytosol)
   Genes: UTI89_C1574

24. 3-oxoacyl-[acyl-carrier-protein] synthase (n-C16:0), EC 2.3.1.41
   Myristoyl-ACP (n-C14:0ACP) + Malonyl-(acyl-carrier protein) + H+ → CO2 + 3-Oxohexadecanoyl-[acyl-carrier protein] + acyl carrier protein  (cytosol)
   Genes: (UTI89_C2639) or (UTI89_C1231)

25. 3-oxoacyl-[acyl-carrier-protein] reductase (n-C16:0), EC 1.1.1.100
   3-Oxohexadecanoyl-[acyl-carrier protein] + H+ + Nicotinamide adenine dinucleotide phosphate - reduced ⇌ R-3-hydroxypalmitoyl-[acyl-carrier protein] + Nicotinamide adenine dinucleotide phosphate  (cytosol)
   Genes: UTI89_C1226

26. 3-hydroxyacyl-[acyl-carrier-protein] dehydratase (n-C16:0), EC 4.2.1.61
   R-3-hydroxypalmitoyl-[acyl-carrier protein] → trans-Hexadec-2-enoyl-[acyl-carrier protein] + H2O  (cytosol)
   Genes: (UTI89_C1027) or (UTI89_C0195)

27. enoyl-[acyl-carrier-protein] reductase (NADH) (n-C16:0), EC 1.3.1.9
   trans-Hexadec-2-enoyl-[acyl-carrier protein] + H+ + Nicotinamide adenine dinucleotide - reduced → Palmitoyl-ACP (n-C16:0ACP) + Nicotinamide adenine dinucleotide  (cytosol)
   Genes: UTI89_C1574

28. 3-oxoacyl-[acyl-carrier-protein] synthase (n-C18:0), EC 2.3.1.41
   H+ + Malonyl-(acyl-carrier protein) + Palmitoyl-ACP (n-C16:0ACP) → CO2 + 3-Oxooctadecanoyl-[acyl-carrier protein] + acyl carrier protein  (cytosol)
   Genes: (UTI89_C1231) or (UTI89_C2639)

29. 3-oxoacyl-[acyl-carrier-protein] reductase (n-C18:0), EC 1.1.1.100
   Nicotinamide adenine dinucleotide phosphate - reduced + H+ + 3-Oxooctadecanoyl-[acyl-carrier protein] ⇌ Nicotinamide adenine dinucleotide phosphate + (R)-3-Hydroxyoctadecanoyl-[acyl-carrier protein]  (cytosol)
   Genes: UTI89_C1226

30. 3-hydroxyacyl-[acyl-carrier-protein] dehydratase (n-C18:0), EC 4.2.1.61
   (R)-3-Hydroxyoctadecanoyl-[acyl-carrier protein] → trans-octadec-2-enoyl-[acyl-carrier protein] + H2O  (cytosol)
   Genes: (UTI89_C1027) or (UTI89_C0195)

31. enoyl-[acyl-carrier-protein] reductase (NADH) (n-C18:0), EC 1.3.1.9
   trans-octadec-2-enoyl-[acyl-carrier protein] + H+ + Nicotinamide adenine dinucleotide - reduced → Octadecanoyl-ACP (n-C18:0ACP) + Nicotinamide adenine dinucleotide  (cytosol)
   Genes: UTI89_C1574

32. enoyl-[acyl-carrier-protein] reductase (NADPH) (n-C18:0), EC 1.3.1.10
   trans-octadec-2-enoyl-[acyl-carrier protein] + H+ + Nicotinamide adenine dinucleotide phosphate - reduced → Octadecanoyl-ACP (n-C18:0ACP) + Nicotinamide adenine dinucleotide phosphate  (cytosol)
   Genes: UTI89_C1574

33. acyl-[acyl-carrier-protein] synthetase (n-C14:0), EC 6.2.1.20
   tetradecanoate (n-C14:0) + ATP + acyl carrier protein → AMP + Myristoyl-ACP (n-C14:0ACP) + Diphosphate  (cytosol)
   Genes: UTI89_C1229 and UTI89_C3272

34. fatty-acyl-ACP hydrolase, EC 3.1.2.14
   Myristoyl-ACP (n-C14:0ACP) + H2O → tetradecanoate (n-C14:0) + H+ + acyl carrier protein  (cytosol)
   Genes: UTI89_C0428

35. acyl-[acyl-carrier-protein] synthetase  (n-C14:1), EC 6.2.1.20
   tetradecenoate (n-C14:1) + ATP + acyl carrier protein → AMP + cis-tetradec-7-enoyl-[acyl-carrier protein] (n-C14:1) + Diphosphate  (cytosol)
   Genes: UTI89_C1229 and UTI89_C3272

36. 3-oxoacyl-[acyl-carrier-protein] synthase (n-C16:1), EC 2.3.1.41
   H+ + cis-tetradec-7-enoyl-[acyl-carrier protein] (n-C14:1) + Malonyl-(acyl-carrier protein) → CO2 + 3-oxo-cis-palm-9-eoyl-[acyl-carrier protein] + acyl carrier protein  (cytosol)
   Genes: UTI89_C2639

37. 3-oxoacyl-[acyl-carrier-protein] reductase (n-C16:1), EC 1.1.1.100
   H+ + 3-oxo-cis-palm-9-eoyl-[acyl-carrier protein] + Nicotinamide adenine dinucleotide phosphate - reduced → (R)-3-hydroxy-cis-palm-9-eoyl-[acyl-carrier protein] + Nicotinamide adenine dinucleotide phosphate  (cytosol)
   Genes: UTI89_C1226

38. 3-hydroxyacyl-[acyl-carrier-protein] dehydratase (n-C16:1), EC 4.2.1.61
   (R)-3-hydroxy-cis-palm-9-eoyl-[acyl-carrier protein] → trans-3-cis-9-palmitoleoyl-[acyl-carrier protein] + H2O  (cytosol)
   Genes: (UTI89_C1027) or (UTI89_C0195)

39. enoyl-[acyl-carrier-protein] reductase (NADH) (n-C16:1), EC 1.3.1.9
   trans-3-cis-9-palmitoleoyl-[acyl-carrier protein] + H+ + Nicotinamide adenine dinucleotide - reduced → cis-hexadec-9-enoyl-[acyl-carrier protein] (n-C16:1) + Nicotinamide adenine dinucleotide  (cytosol)
   Genes: UTI89_C1574

40. 3-oxoacyl-[acyl-carrier-protein] synthase (n-C18:1), EC 2.3.1.41
   H+ + Malonyl-(acyl-carrier protein) + cis-hexadec-9-enoyl-[acyl-carrier protein] (n-C16:1) → CO2 + 3-oxo-cis-vacc-11-enoyl-[acyl-carrier protein] + acyl carrier protein  (cytosol)
   Genes: UTI89_C1231

41. 3-oxoacyl-[acyl-carrier-protein] reductase (n-C18:1), EC 1.1.1.100
   3-oxo-cis-vacc-11-enoyl-[acyl-carrier protein] + H+ + Nicotinamide adenine dinucleotide phosphate - reduced → (R)-3-hydroxy-cis-vacc-11-enoyl-[acyl-carrier protein] + Nicotinamide adenine dinucleotide phosphate  (cytosol)
   Genes: UTI89_C1226

42. 3-hydroxyacyl-[acyl-carrier-protein] dehydratase (n-C18:1), EC 4.2.1.61
   (R)-3-hydroxy-cis-vacc-11-enoyl-[acyl-carrier protein] → H2O + trans-3-cis-11-vacceoyl-[acyl-carrier protein]  (cytosol)
   Genes: (UTI89_C0195) or (UTI89_C1027)

43. enoyl-[acyl-carrier-protein] reductase (NADH) (n-C18:1), EC 1.3.1.9
   H+ + Nicotinamide adenine dinucleotide - reduced + trans-3-cis-11-vacceoyl-[acyl-carrier protein] → Nicotinamide adenine dinucleotide + cis-octadec-11-enoyl-(acyl-carrier protein) (n-C18:1)  (cytosol)
   Genes: UTI89_C1574

44. enoyl-[acyl-carrier-protein] reductase (NADPH) (n-C18:1), EC 1.3.1.10
   H+ + Nicotinamide adenine dinucleotide phosphate - reduced + trans-3-cis-11-vacceoyl-[acyl-carrier protein] → Nicotinamide adenine dinucleotide phosphate + cis-octadec-11-enoyl-(acyl-carrier protein) (n-C18:1)  (cytosol)
   Genes: UTI89_C1574

45. acyl-[acyl-carrier-protein] synthetase  (n-C16:0), EC 6.2.1.20
   Hexadecanoate (n-C16:0) + ATP + acyl carrier protein → AMP + Palmitoyl-ACP (n-C16:0ACP) + Diphosphate  (cytosol)
   Genes: UTI89_C1229 and UTI89_C3272

46. fatty-acyl-ACP hydrolase, EC 3.1.2.14
   Palmitoyl-ACP (n-C16:0ACP) + H2O → acyl carrier protein + Hexadecanoate (n-C16:0) + H+  (cytosol)
   Genes: UTI89_C0428

47. acyl-[acyl-carrier-protein] synthetase  (n-C16:1), EC 6.2.1.20
   Hexadecenoate (n-C16:1) + ATP + acyl carrier protein → AMP + Diphosphate + cis-hexadec-9-enoyl-[acyl-carrier protein] (n-C16:1)  (cytosol)
   Genes: UTI89_C1229 and UTI89_C3272

48. fatty-acyl-ACP hydrolase, EC 3.1.2.14
   cis-hexadec-9-enoyl-[acyl-carrier protein] (n-C16:1) + H2O → H+ + acyl carrier protein + Hexadecenoate (n-C16:1)  (cytosol)
   Genes: UTI89_C0428

49. acyl-[acyl-carrier-protein] synthetase  (n-C18:1), EC 6.2.1.20
   octadecenoate (n-C18:1) + ATP + acyl carrier protein → AMP + Diphosphate + cis-octadec-11-enoyl-(acyl-carrier protein) (n-C18:1)  (cytosol)
   Genes: UTI89_C1229 and UTI89_C3272

50. acyl-[acyl-carrier-protein] synthetase  (n-C18:0), EC 6.2.1.20
   octadecanoate (n-C18:0) + ATP + acyl carrier protein → AMP + Octadecanoyl-ACP (n-C18:0ACP) + Diphosphate  (cytosol)
   Genes: UTI89_C1229 and UTI89_C3272

51. acyl-[acyl-carrier-protein] synthetase  (n-C12:0), EC 6.2.1.20
   ATP + acyl carrier protein + Dodecanoate (n-C12:0) → AMP + Dodecanoyl-ACP (n-C12:0ACP) + Diphosphate  (cytosol)
   Genes: UTI89_C1229 and UTI89_C3272

52. fatty-acyl-ACP hydrolase, EC 3.1.2.14
   Dodecanoyl-ACP (n-C12:0ACP) + H2O → H+ + acyl carrier protein + Dodecanoate (n-C12:0)  (cytosol)
   Genes: UTI89_C0428

53. acyl-[acyl-carrier-protein] synthetase  (n-C10:0), EC 6.2.1.20
   ATP + Decanoate (n-C10:0) + acyl carrier protein → Decanoyl-ACP (n-C10:0ACP) + AMP + Diphosphate  (cytosol)
   Genes: UTI89_C1229 and UTI89_C3272

54. fatty-acyl-ACP hydrolase, EC 3.1.2.14
   Decanoyl-ACP (n-C10:0ACP) + H2O → Decanoate (n-C10:0) + H+ + acyl carrier protein  (cytosol)
   Genes: UTI89_C0428

55. acyl-[acyl-carrier-protein] synthetase  (n-C8:0), EC 6.2.1.20
   ATP + octanoate (n-C8:0) + acyl carrier protein → AMP + Octanoyl-ACP (n-C8:0ACP) + Diphosphate  (cytosol)
   Genes: UTI89_C1229 and UTI89_C3272

56. fatty-acyl-ACP hydrolase, EC 3.1.2.14
   Octanoyl-ACP (n-C8:0ACP) + H2O → H+ + acyl carrier protein + octanoate (n-C8:0)  (cytosol)
   Genes: UTI89_C0428

57. enoyl-[acyl-carrier-protein] reductase (NADPH) (n-C16:1), EC 1.3.1.10
   trans-3-cis-9-palmitoleoyl-[acyl-carrier protein] + H+ + Nicotinamide adenine dinucleotide phosphate - reduced → Nicotinamide adenine dinucleotide phosphate + cis-hexadec-9-enoyl-[acyl-carrier protein] (n-C16:1)  (cytosol)
   Genes: UTI89_C1574

58. fatty-acyl-ACP hydrolase, EC 3.1.2.14
   cis-tetradec-7-enoyl-[acyl-carrier protein] (n-C14:1) + H2O → tetradecenoate (n-C14:1) + H+ + acyl carrier protein  (cytosol)
   Genes: UTI89_C0428

59. enoyl-[acyl-carrier-protein] reductase (NADPH) (n-C16:0), EC 1.3.1.10
   trans-Hexadec-2-enoyl-[acyl-carrier protein] + H+ + Nicotinamide adenine dinucleotide phosphate - reduced → Palmitoyl-ACP (n-C16:0ACP) + Nicotinamide adenine dinucleotide phosphate  (cytosol)
   Genes: UTI89_C1574

60. enoyl-[acyl-carrier-protein] reductase (NADPH) (n-C14:0), EC 1.3.1.10
   trans-Tetradec-2-enoyl-[acyl-carrier protein] + H+ + Nicotinamide adenine dinucleotide phosphate - reduced → Myristoyl-ACP (n-C14:0ACP) + Nicotinamide adenine dinucleotide phosphate  (cytosol)
   Genes: UTI89_C1574

61. enoyl-[acyl-carrier-protein] reductase (NADPH) (n-C12:0), EC 1.3.1.10
   H+ + trans-Dodec-2-enoyl-[acyl-carrier protein] + Nicotinamide adenine dinucleotide phosphate - reduced → Dodecanoyl-ACP (n-C12:0ACP) + Nicotinamide adenine dinucleotide phosphate  (cytosol)
   Genes: UTI89_C1574

62. enoyl-[acyl-carrier-protein] reductase (NADPH) (n-C10:0), EC 1.3.1.10
   H+ + trans-Dec-2-enoyl-[acyl-carrier protein] + Nicotinamide adenine dinucleotide phosphate - reduced → Decanoyl-ACP (n-C10:0ACP) + Nicotinamide adenine dinucleotide phosphate  (cytosol)
   Genes: UTI89_C1574

63. trans-2-decenoyl-ACP isomerase
   trans-Dec-2-enoyl-[acyl-carrier protein] ⇌ cis-dec-3-enoyl-[acyl-carrier protein] (n-C10:1)  (cytosol)
   Genes: UTI89_C1027

64. 3-oxoacyl-[acyl-carrier-protein] synthase (n-C12:1), EC 2.3.1.41
   cis-dec-3-enoyl-[acyl-carrier protein] (n-C10:1) + H+ + Malonyl-(acyl-carrier protein) → CO2 + acyl carrier protein + 3-oxo-cis-dodec-5-enoyl-[acyl-carrier protein]  (cytosol)
   Genes: UTI89_C2639

65. 3-oxoacyl-[acyl-carrier-protein] reductase (n-C12:1), EC 1.1.1.100
   H+ + 3-oxo-cis-dodec-5-enoyl-[acyl-carrier protein] + Nicotinamide adenine dinucleotide phosphate - reduced → (R)-3-hydroxy-cis-dodec-5-enoyl-[acyl-carrier protein] + Nicotinamide adenine dinucleotide phosphate  (cytosol)
   Genes: UTI89_C1226

66. 3-hydroxyacyl-[acyl-carrier-protein] dehydratase (n-C12:1), EC 4.2.1.61
   (R)-3-hydroxy-cis-dodec-5-enoyl-[acyl-carrier protein] → H2O + trans-3-cis-5-dodecenoyl-[acyl-carrier protein]  (cytosol)
   Genes: (UTI89_C1027) or (UTI89_C0195)

67. enoyl-[acyl-carrier-protein] reductase (NADH) (n-C12:1), EC 1.3.1.9
   H+ + trans-3-cis-5-dodecenoyl-[acyl-carrier protein] + Nicotinamide adenine dinucleotide - reduced → cis-dodec-5-enoyl-[acyl-carrier protein] (n-C12:1) + Nicotinamide adenine dinucleotide  (cytosol)
   Genes: UTI89_C1574

68. 3-oxoacyl-[acyl-carrier-protein] synthase (n-C14:1), EC 2.3.1.41
   H+ + Malonyl-(acyl-carrier protein) + cis-dodec-5-enoyl-[acyl-carrier protein] (n-C12:1) → CO2 + acyl carrier protein + 3-oxo-cis-myristol-7-eoyl-[acyl-carrier protein]  (cytosol)
   Genes: UTI89_C2639

69. 3-oxoacyl-[acyl-carrier-protein] reductase (n-C14:1), EC 1.1.1.100
   Nicotinamide adenine dinucleotide phosphate - reduced + H+ + 3-oxo-cis-myristol-7-eoyl-[acyl-carrier protein] → (R)-3-hydroxy-cis-myristol-7-eoyl-[acyl-carrier protein] + Nicotinamide adenine dinucleotide phosphate  (cytosol)
   Genes: UTI89_C1226

70. 3-hydroxyacyl-[acyl-carrier-protein] dehydratase (n-C14:1), EC 4.2.1.61
   (R)-3-hydroxy-cis-myristol-7-eoyl-[acyl-carrier protein] → H2O + trans-3-cis-7-myristoleoyl-[acyl-carrier protein]  (cytosol)
   Genes: (UTI89_C1027) or (UTI89_C0195)

71. enoyl-[acyl-carrier-protein] reductase (NADH) (n-C14:1), EC 1.3.1.9
   H+ + trans-3-cis-7-myristoleoyl-[acyl-carrier protein] + Nicotinamide adenine dinucleotide - reduced → cis-tetradec-7-enoyl-[acyl-carrier protein] (n-C14:1) + Nicotinamide adenine dinucleotide  (cytosol)
   Genes: UTI89_C1574

72. enoyl-[acyl-carrier-protein] reductase (NADPH) (n-C14:1), EC 1.3.1.10
   H+ + trans-3-cis-7-myristoleoyl-[acyl-carrier protein] + Nicotinamide adenine dinucleotide phosphate - reduced → cis-tetradec-7-enoyl-[acyl-carrier protein] (n-C14:1) + Nicotinamide adenine dinucleotide phosphate  (cytosol)
   Genes: UTI89_C1574

73. enoyl-[acyl-carrier-protein] reductase (NADPH) (n-C12:1), EC 1.3.1.10
   H+ + trans-3-cis-5-dodecenoyl-[acyl-carrier protein] + Nicotinamide adenine dinucleotide phosphate - reduced → cis-dodec-5-enoyl-[acyl-carrier protein] (n-C12:1) + Nicotinamide adenine dinucleotide phosphate  (cytosol)
   Genes: UTI89_C1574

74. enoyl-[acyl-carrier-protein] reductase (NADPH) (n-C8:0), EC 1.3.1.10
   trans-Oct-2-enoyl-[acyl-carrier protein] + H+ + Nicotinamide adenine dinucleotide phosphate - reduced → Octanoyl-ACP (n-C8:0ACP) + Nicotinamide adenine dinucleotide phosphate  (cytosol)
   Genes: UTI89_C1574

75. enoyl-[acyl-carrier-protein] reductase (NADPH) (n-C6:0), EC 1.3.1.10
   trans-Hex-2-enoyl-[acyl-carrier protein] + H+ + Nicotinamide adenine dinucleotide phosphate - reduced → Hexanoyl-ACP (n-C6:0ACP) + Nicotinamide adenine dinucleotide phosphate  (cytosol)
   Genes: UTI89_C1574

76. enoyl-[acyl-carrier-protein] reductase (NADPH) (n-C4:0), EC 1.3.1.10
   But-2-enoyl-[acyl-carrier protein] + H+ + Nicotinamide adenine dinucleotide phosphate - reduced → Butyryl-ACP (n-C4:0ACP) + Nicotinamide adenine dinucleotide phosphate  (cytosol)
   Genes: UTI89_C1574

77. D-alanine-D-alanine ligase (reversible), EC 6.3.2.4
   2 D-Alanine + ATP ⇌ H+ + ADP + Phosphate + D-Alanyl-D-alanine  (cytosol)
   Genes: (UTI89_C0400) or (UTI89_C0101)

78. UDP-N-acetylmuramoyl-L-alanyl-D-glutamyl-meso-2,6-diaminopimeloyl-D-alanyl-D-alanine synthetase, EC 6.3.2.15
   ATP + UDP-N-acetylmuramoyl-L-alanyl-D-gamma-glutamyl-meso-2,6-diaminopimelate + D-Alanyl-D-alanine → H+ + UDP-N-acetylmuramoyl-L-alanyl-D-glutamyl-meso-2,6-diaminopimeloyl-D-alanyl-D-alanine + Phosphate + ADP  (cytosol)
   Genes: UTI89_C0095

79. phospho-N-acetylmuramoyl-pentapeptide-transferase (meso-2,6-diaminopimelate), EC 2.7.8.13
   UDP-N-acetylmuramoyl-L-alanyl-D-glutamyl-meso-2,6-diaminopimeloyl-D-alanyl-D-alanine + Undecaprenyl phosphate → Undecaprenyl-diphospho-N-acetylmuramoyl-L-alanyl-D-glutamyl-meso-2,6-diaminopimeloyl-D-alanyl-D-alanine + UMP  (cytosol)
   Genes: UTI89_C0096

80. UDP-N-acetylglucosamine-N-acetylmuramyl-(pentapeptide)pyrophosphoryl-undecaprenol N-acetylglucosamine transferase
   Undecaprenyl-diphospho-N-acetylmuramoyl-L-alanyl-D-glutamyl-meso-2,6-diaminopimeloyl-D-alanyl-D-alanine + UDP-N-acetyl-D-glucosamine → Undecaprenyl-diphospho-N-acetylmuramoyl-(N-acetylglucosamine)-L-ala-D-glu-meso-2,6-diaminopimeloyl-D-ala-D-ala + H+ + UDP  (cytosol)
   Genes: UTI89_C0099

81. Ethanolamine ammonia-lyase, EC 4.3.1.7
   Ethanolamine → Ammonium + Acetaldehyde  (cytosol)
   Genes: UTI89_C2804 and UTI89_C2805

82. fatty-acid-CoA ligase (decanoate transport via vectoral Co-A coupling), EC 6.2.1.3
   Coenzyme A [cytosol] + H+ [periplasm] + Decanoate (n-C10:0) [periplasm] + ATP [cytosol] → H+ [cytosol] + AMP [cytosol] + Diphosphate [cytosol] + Decanoyl-CoA (n-C10:0CoA) [cytosol]
   Genes: (UTI89_C2022) or (UTI89_C1910)

83. fatty-acid-CoA thioesterase (decanoate)
   Decanoyl-CoA (n-C10:0CoA) + H2O → Decanoate (n-C10:0) + H+ + Coenzyme A  (cytosol)
   Genes: UTI89_C0482

84. fatty-acid-CoA ligase (dodecanoate transport via vectoral Co-A coupling), EC 6.2.1.3
   Coenzyme A [cytosol] + H+ [periplasm] + ATP [cytosol] + Dodecanoate (n-C12:0) [periplasm] → H+ [cytosol] + AMP [cytosol] + Diphosphate [cytosol] + Dodecanoyl-CoA (n-C12:0CoA) [cytosol]
   Genes: (UTI89_C1910) or (UTI89_C2022)

85. fatty-acid-CoA thioesterase (dodecanoate)
   Dodecanoyl-CoA (n-C12:0CoA) + H2O → Coenzyme A + Dodecanoate (n-C12:0) + H+  (cytosol)
   Genes: UTI89_C0482

86. fatty-acid-CoA ligase (tetradecanoate transport via vectoral Co-A coupling), EC 6.2.1.3
   Coenzyme A [cytosol] + H+ [periplasm] + ATP [cytosol] + tetradecanoate (n-C14:0) [periplasm] → Tetradecanoyl-CoA (n-C14:0CoA) [cytosol] + H+ [cytosol] + AMP [cytosol] + Diphosphate [cytosol]
   Genes: (UTI89_C2022) or (UTI89_C1910)

87. fatty-acid-CoA thioesterase (tetradecanoate)
   Tetradecanoyl-CoA (n-C14:0CoA) + H2O → Coenzyme A + H+ + tetradecanoate (n-C14:0)  (cytosol)
   Genes: UTI89_C0482

88. fatty-acid-CoA ligase (tetradecenoate transport via vectoral Co-A coupling), EC 6.2.1.3
   Coenzyme A [cytosol] + H+ [periplasm] + ATP [cytosol] + tetradecenoate (n-C14:1) [periplasm] → H+ [cytosol] + Tetradecenoyl-CoA (n-C14:1CoA) [cytosol] + AMP [cytosol] + Diphosphate [cytosol]
   Genes: (UTI89_C1910) or (UTI89_C2022)

89. fatty-acid-CoA thioesterase (tetradecenoate)
   Tetradecenoyl-CoA (n-C14:1CoA) + H2O → tetradecenoate (n-C14:1) + Coenzyme A + H+  (cytosol)
   Genes: UTI89_C0482

90. fatty-acid-CoA ligase (hexadecanoate transport via vectoral Co-A coupling), EC 6.2.1.3
   Coenzyme A [cytosol] + H+ [periplasm] + Hexadecanoate (n-C16:0) [periplasm] + ATP [cytosol] → H+ [cytosol] + AMP [cytosol] + Palmitoyl-CoA (n-C16:0CoA) [cytosol] + Diphosphate [cytosol]
   Genes: (UTI89_C1910) or (UTI89_C2022)

91. fatty-acid-CoA thioesterase (hexadecanoate)
   Palmitoyl-CoA (n-C16:0CoA) + H2O → Coenzyme A + H+ + Hexadecanoate (n-C16:0)  (cytosol)
   Genes: UTI89_C0482

92. fatty-acid-CoA ligase (hexadecenoate transport via vectoral Co-A coupling), EC 6.2.1.3
   Coenzyme A [cytosol] + H+ [periplasm] + Hexadecenoate (n-C16:1) [periplasm] + ATP [cytosol] → H+ [cytosol] + AMP [cytosol] + Diphosphate [cytosol] + Hexadecenoyl-CoA (n-C16:1CoA) [cytosol]
   Genes: (UTI89_C2022) or (UTI89_C1910)

93. fatty-acid-CoA thioesterase (hexadecenoate)
   Hexadecenoyl-CoA (n-C16:1CoA) + H2O → Coenzyme A + H+ + Hexadecenoate (n-C16:1)  (cytosol)
   Genes: UTI89_C0482

94. fatty-acid-CoA ligase (octadecanoate transport via vectoral Co-A coupling), EC 6.2.1.3
   Coenzyme A [cytosol] + H+ [periplasm] + ATP [cytosol] + octadecanoate (n-C18:0) [periplasm] → H+ [cytosol] + AMP [cytosol] + Stearoyl-CoA (n-C18:0CoA) [cytosol] + Diphosphate [cytosol]
   Genes: (UTI89_C2022) or (UTI89_C1910)

95. fatty-acid-CoA thioesterase (octadecanoate)
   Stearoyl-CoA (n-C18:0CoA) + H2O → Coenzyme A + H+ + octadecanoate (n-C18:0)  (cytosol)
   Genes: UTI89_C0482

96. fatty-acid-CoA ligase (octadecenoate transport via vectoral Co-A coupling), EC 6.2.1.3
   Coenzyme A [cytosol] + H+ [periplasm] + ATP [cytosol] + octadecenoate (n-C18:1) [periplasm] → H+ [cytosol] + AMP [cytosol] + Diphosphate [cytosol] + Octadecenoyl-CoA (n-C18:1CoA) [cytosol]
   Genes: (UTI89_C2022) or (UTI89_C1910)

97. fatty-acid-CoA thioesterase (octadecenoate)
   H2O + Octadecenoyl-CoA (n-C18:1CoA) → Coenzyme A + H+ + octadecenoate (n-C18:1)  (cytosol)
   Genes: UTI89_C0482

98. fatty-acid-CoA ligase (hexanoate transport via vectoral Co-A coupling), EC 6.2.1.3
   Coenzyme A [cytosol] + H+ [periplasm] + Hexanoate (n-C6:0) [periplasm] + ATP [cytosol] → H+ [cytosol] + AMP [cytosol] + Hexanoyl-CoA (n-C6:0CoA) [cytosol] + Diphosphate [cytosol]
   Genes: (UTI89_C2022) or (UTI89_C1910)

99. fatty-acid-CoA thioesterase (hexanoate)
   Hexanoyl-CoA (n-C6:0CoA) + H2O → Coenzyme A + H+ + Hexanoate (n-C6:0)  (cytosol)
   Genes: UTI89_C0482

100. fatty-acid-CoA ligase (octanoate transport via vectoral Co-A coupling), EC 6.2.1.3
   octanoate (n-C8:0) [periplasm] + Coenzyme A [cytosol] + H+ [periplasm] + ATP [cytosol] → H+ [cytosol] + AMP [cytosol] + Octanoyl-CoA (n-C8:0CoA) [cytosol] + Diphosphate [cytosol]
   Genes: (UTI89_C2022) or (UTI89_C1910)

101. fatty-acid-CoA thioesterase (octanoate)
   H2O + Octanoyl-CoA (n-C8:0CoA) → Coenzyme A + H+ + octanoate (n-C8:0)  (cytosol)
   Genes: UTI89_C0482

102. glucosamine-1-phosphate N-acetyltransferase, EC 2.3.1.157
   Acetyl-CoA + D-Glucosamine 1-phosphate → N-Acetyl-D-glucosamine 1-phosphate + Coenzyme A + H+  (cytosol)
   Genes: UTI89_C4331

103. UDP-N-acetylglucosamine diphosphorylase, EC 2.7.7.23
   N-Acetyl-D-glucosamine 1-phosphate + H+ + UTP → UDP-N-acetyl-D-glucosamine + Diphosphate  (cytosol)
   Genes: UTI89_C4331

104. UDP-N-acetylglucosamine:undecaprenylphosphate N-acetylglucosamine -1-phosphate transferase
   UDP-N-acetyl-D-glucosamine + Undecaprenyl phosphate → UMP + Undecaprenyl diphospho N-acetyl-glucosamine  (cytosol)
   Genes: UTI89_C4382

105. UDP-N-acetyl-D-mannosaminuronic acid transferase
   UDP-N-acetyl-D-mannosaminouronate + Undecaprenyl diphospho N-acetyl-glucosamine → Undecaprenyl-diphospho-N-acetylglucosamine-N-acetylmannosaminuronate + H+ + UDP  (cytosol)
   Genes: UTI89_C4395

106. dTDP-N-4-acetamido-4,6-dideoxy-D-galactose transferase
   Undecaprenyl-diphospho-N-acetylglucosamine-N-acetylmannosaminuronate + dTDP-4-acetamido-4,6-dideoxy-D-galactose → dTDP + Undecaprenyl-diphospho N-acetylglucosamine-N-acetylmannosaminuronate-N-acetamido-4,6-dideoxy-D-galactose + H+  (cytosol)
   Genes: UTI89_C4392

107. UDP-N-acetylglucosamine 2-epimerase, EC 5.1.3.14
   UDP-N-acetyl-D-glucosamine ⇌ UDP-N-acetyl-D-mannosamine  (cytosol)
   Genes: UTI89_C4384

108. UDP-N-acetyl-D-mannosamine oxidoreductase
   2 Nicotinamide adenine dinucleotide + UDP-N-acetyl-D-mannosamine + H2O → UDP-N-acetyl-D-mannosaminouronate + 3 H+ + 2 Nicotinamide adenine dinucleotide - reduced  (cytosol)
   Genes: UTI89_C4386

109. UDP-N-acetylglucosamine 1-carboxyvinyltransferase, EC 2.5.1.7
   UDP-N-acetyl-D-glucosamine + Phosphoenolpyruvate → Phosphate + UDP-N-acetyl-3-O-(1-carboxyvinyl)-D-glucosamine  (cytosol)
   Genes: UTI89_C3657

110. UDP-N-acetylenolpyruvoylglucosamine reductase, EC 1.1.1.158
   UDP-N-acetyl-3-O-(1-carboxyvinyl)-D-glucosamine + H+ + Nicotinamide adenine dinucleotide phosphate - reduced → UDP-N-acetylmuramate + Nicotinamide adenine dinucleotide phosphate  (cytosol)
   Genes: UTI89_C3846

111. UDP-N-acetylmuramoyl-L-alanine synthetase, EC 6.3.2.8
   L-Alanine + ATP + UDP-N-acetylmuramate → H+ + Phosphate + UDP-N-acetylmuramoyl-L-alanine + ADP  (cytosol)
   Genes: UTI89_C0100

112. UDP-N-acetylmuramoyl-L-alanyl-D-glutamate synthetase, EC 6.3.2.9
   ATP + D-Glutamate + UDP-N-acetylmuramoyl-L-alanine → UDP-N-acetylmuramoyl-L-alanyl-D-glutamate + Phosphate + H+ + ADP  (cytosol)
   Genes: UTI89_C0097

113. UDP-N-acetylmuramoyl-L-alanyl-D-glutamyl-meso-2,6-diaminopimelate synthetase, EC 6.3.2.13
   ATP + meso-2,6-Diaminoheptanedioate + UDP-N-acetylmuramoyl-L-alanyl-D-glutamate → H+ + UDP-N-acetylmuramoyl-L-alanyl-D-gamma-glutamyl-meso-2,6-diaminopimelate + Phosphate + ADP  (cytosol)
   Genes: UTI89_C0094

114. glucose-1-phosphate thymidylyltransferase, EC 2.7.7.24
   D-Glucose 1-phosphate + H+ + dTTP → Diphosphate + dTDPglucose  (cytosol)
   Genes: (UTI89_C4388) or (UTI89_C4388)

115. dTDPglucose 4,6-dehydratase, EC 4.2.1.46
   dTDPglucose → H2O + dTDP-4-dehydro-6-deoxy-D-glucose  (cytosol)
   Genes: (UTI89_C4387) or (UTI89_C2339)

116. dTDP-4-amino-4,6-dideoxy-D-glucose transaminase, EC 2.6.1.33
   L-Glutamate + dTDP-4-dehydro-6-deoxy-D-glucose → 2-Oxoglutarate + dTDP-4-amino-4,6-dideoxy-D-galactose  (cytosol)
   Genes: UTI89_C4390

117. dTDP-4-amino-4,6-dideoxy-D-glucose acetyltransferase
   Acetyl-CoA + dTDP-4-amino-4,6-dideoxy-D-galactose → Coenzyme A + H+ + dTDP-4-acetamido-4,6-dideoxy-D-galactose  (cytosol)
   Genes: UTI89_C4389

118. dTDP-4-dehydrorhamnose 3,5-epimerase, EC 5.1.3.13
   dTDP-4-dehydro-6-deoxy-D-glucose → dTDP-4-dehydro-6-deoxy-L-mannose  (cytosol)
   Genes: UTI89_C2336

119. dTDP-4-dehydrorhamnose reductase, EC 1.1.1.133
   dTDP-4-dehydro-6-deoxy-L-mannose + H+ + Nicotinamide adenine dinucleotide phosphate - reduced → dTDP-L-rhamnose + Nicotinamide adenine dinucleotide phosphate  (cytosol)
   Genes: (UTI89_C2338) or (UTI89_C2336)

120. UTP-glucose-1-phosphate uridylyltransferase (irreversible), EC 2.7.7.9
   D-Glucose 1-phosphate + H+ + UTP → Diphosphate + UDPglucose  (cytosol)
   Genes: UTI89_C1443

121. UDPglucose 6-dehydrogenase, EC 1.1.1.22
   2 Nicotinamide adenine dinucleotide + UDPglucose + H2O → UDP-D-glucuronate + 3 H+ + 2 Nicotinamide adenine dinucleotide - reduced  (cytosol)
   Genes: UTI89_C2328

122. glutamine-fructose-6-phosphate transaminase, EC 2.6.1.16
   L-Glutamine + D-Fructose 6-phosphate → L-Glutamate + D-Glucosamine 6-phosphate  (cytosol)
   Genes: UTI89_C4330

123. phosphoglucosamine mutase, EC 5.4.2.10
   D-Glucosamine 1-phosphate ⇌ D-Glucosamine 6-phosphate  (cytosol)
   Genes: UTI89_C3643

124. glutamate racemase, EC 5.1.1.3
   D-Glutamate ⇌ L-Glutamate  (cytosol)
   Genes: UTI89_C4611

125. myo-inositol 1-phosphatase, EC 3.1.3.25
   1D-myo-Inositol 1-phosphate + H2O → Phosphate + myo-Inositol  (cytosol)
   Genes: UTI89_C2890

126. undecaprenyl-diphosphatase, EC 3.6.1.27
   Undecaprenyl diphosphate + H2O → Phosphate + Undecaprenyl phosphate + H+  (cytosol)
   Genes: (UTI89_C3529) or (UTI89_C1563) or (UTI89_C0851)

127. undecaprenyl-diphosphatase (periplasm), EC 3.6.1.27
   H2O + Undecaprenyl diphosphate → Phosphate + H+ + Undecaprenyl phosphate  (periplasm)
   Genes: (UTI89_C0851) or (UTI89_C1563) or (UTI89_C3529)

128. GDP-4-dehydro-6-deoxy-D-mannose epimerase
   GDP-4-dehydro-6-deoxy-D-mannose → GDP-4-oxo-L-fucose  (cytosol)
   Genes: UTI89_C2352

129. GDP-4-oxo-L-fucose reductase
   H+ + GDP-4-oxo-L-fucose + Nicotinamide adenine dinucleotide phosphate - reduced → GDP-L-fucose + Nicotinamide adenine dinucleotide phosphate  (cytosol)
   Genes: UTI89_C2352

130. GDP-mannose mannosyl hydrolase
   GDP-D-mannose + H2O → GDP + H+ + D-Mannose  (cytosol)
   Genes: UTI89_C2351

131. GDP-mannose phyrophosphatase
   GDP-D-mannose + H2O → GMP + D-Mannose 1-phosphate + 2 H+  (cytosol)
   Genes: UTI89_C2825

132. mannose-1-phosphate guanylyltransferase (GDP), EC 2.7.7.22
   H+ + D-Mannose 1-phosphate + GDP → Phosphate + GDP-D-mannose  (cytosol)
   Genes: UTI89_C2349

133. GDP-D-mannose dehydratase, EC 4.2.1.47
   GDP-D-mannose → H2O + GDP-4-dehydro-6-deoxy-D-mannose  (cytosol)
   Genes: UTI89_C2353

Genes: UTI89_C1027, UTI89_C0195, UTI89_C1226, UTI89_C2639, UTI89_C1231, UTI89_C1229, UTI89_C3272, UTI89_C4392, UTI89_C4382, UTI89_C4395, UTI89_C0400, UTI89_C0101, UTI89_C1574, UTI89_C2804, UTI89_C2805, UTI89_C0428, UTI89_C0482, UTI89_C2022, UTI89_C1910, UTI89_C4331, UTI89_C4388, UTI89_C1443, UTI89_C2352, UTI89_C2351, UTI89_C2825, UTI89_C4330, UTI89_C4611, UTI89_C2353, UTI89_C2349, UTI89_C2890, UTI89_C0096, UTI89_C3643, UTI89_C4389, UTI89_C4390, UTI89_C2336, UTI89_C2338, UTI89_C4387, UTI89_C2339, UTI89_C0094, UTI89_C4386, UTI89_C4384, UTI89_C3657, UTI89_C0099, UTI89_C0097, UTI89_C0100, UTI89_C3846, UTI89_C3529, UTI89_C1563, UTI89_C0851, UTI89_C2328, UTI89_C0095